One subsystem of output_orthofinder_from_UTI89 (PaulineGHG/aucomana), a genome-scale metabolic model of an organism or community that the file does not name: 6 reactions and 10 genes.

reaction | equation | compartment | EC | gene rule | PMID
HAM1-like protein | H2O + CTP -> H+ + phosphate + CDP | cytosol | - | LF82_1828 | -
ribonucleoside diphosphate reductase 1 | CDP + a reduced thioredoxin -> dCDP + an oxidized thioredoxin + H2O | cytosol | - | (LF82_1514) or (LF82_1511) or (LF82_1515) or (LF82_1512) | -
nucleoside diphosphate kinase | dCDP + ATP -> dCTP + ADP | cytosol | - | LF82_1474 | -
thymidylate synthetase | a 5,10-methylenetetrahydrofolate + dUMP -> dTMP + a 7,8-dihydrofolate | cytosol | - | (LF82_2267) or (LF82_3396) | -
putative thymidylate kinase | ATP + dTMP -> ADP + dTDP | cytosol | - | (LF82_2273) or (LF82_2708) | -
nucleoside diphosphate kinase | dTDP + ATP -> dTTP + ADP | cytosol | - | LF82_1474 | -

Subsystem: pyrimidine deoxyribonucleotides de novo biosynthesis IV